# Fatty acid metabolism - Faecalibacterium duncaniae JCM 31915
KEGG pathway fdu01212
Organism: Faecalibacterium duncaniae JCM 31915 (Prokaryotes > Bacteria > Clostridia > Faecalibacterium)
Projected from a reference pathway through KEGG orthologs, so not all of it need apply to this organism.
Class: Pathway map

Fatty acid biosynthesis, initiation (module M00082, partly present)
1. Acetyl-CoA => Malonyl-CoA. ATP + Acetyl-CoA + HCO3- <=> ADP + Orthophosphate + Malonyl-CoA (R00742, EC 6.4.1.2). Catalysed by acetyl-CoA carboxylase carboxyl transferase subunit alpha: GXM22_12725; acetyl-CoA carboxylase carboxyl transferase subunit beta: GXM22_12730.
2. Malonyl-CoA => Malonyl-[acyl-carrier protein]. Malonyl-CoA + Acyl-carrier protein <=> CoA + Malonyl-[acyl-carrier protein] (R01626, EC 2.3.1.39). Catalysed by [acyl-carrier-protein] S-malonyltransferase: GXM22_12705.
3. From the substrate of step 1: Acetyl-CoA => Acetyl-[acyl-carrier protein]. Reaction R01624. No gene is listed for this step.
4. Acetyl-[acyl-carrier protein] + Malonyl-[acyl-carrier protein] => Acetoacetyl-[acp]. Reaction R04355. No gene is listed for this step.
- Alternative to steps 3-4: Acetyl-CoA + Malonyl-[acyl-carrier protein] => Acetoacetyl-[acp]. Acetyl-CoA + Malonyl-[acyl-carrier protein] <=> Acetoacetyl-[acp] + CoA + CO2 (R10707, EC 2.3.1.180). Catalysed by 3-oxoacyl-[acyl-carrier-protein] synthase III: fabH (GXM22_12720).

Further reactions
- Acetoacetyl-[acp] => (3R)-3-Hydroxybutanoyl-[acyl-carrier protein]. (3R)-3-Hydroxybutanoyl-[acyl-carrier protein] + NADP+ <=> Acetoacetyl-[acp] + NADPH + H+ (R04533, EC 1.1.1.100). Catalysed by 3-oxoacyl-[acyl-carrier protein] reductase: GXM22_01230.
- (3R)-3-Hydroxybutanoyl-[acyl-carrier protein] => But-2-enoyl-[acyl-carrier protein]. (3R)-3-Hydroxybutanoyl-[acyl-carrier protein] <=> But-2-enoyl-[acyl-carrier protein] + H2O (R04428, EC 4.2.1.59). Catalysed by 3-hydroxyacyl-[acyl-carrier-protein] dehydratase: fabZ (GXM22_12695).
- But-2-enoyl-[acyl-carrier protein] => Butyryl-[acp]. Butyryl-[acp] + NAD+ <=> But-2-enoyl-[acyl-carrier protein] + NADH + H+ (R04429, EC 1.3.1.9). Catalysed by enoyl-[acyl-carrier protein] reductase II: GXM22_12715.
- 3-Oxohexanoyl-[acp] => (3R)-3-Hydroxyhexanoyl-[acyl-carrier protein]. (3R)-3-Hydroxyhexanoyl-[acyl-carrier protein] + NADP+ <=> 3-Oxohexanoyl-[acp] + NADPH + H+ (R04953, EC 1.1.1.100). Catalysed by 3-oxoacyl-[acyl-carrier protein] reductase: GXM22_01230.
- (3R)-3-Hydroxyhexanoyl-[acyl-carrier protein] => trans-Hex-2-enoyl-[acp]. (3R)-3-Hydroxyhexanoyl-[acyl-carrier protein] <=> trans-Hex-2-enoyl-[acp] + H2O (R04954, EC 4.2.1.59). Catalysed by 3-hydroxyacyl-[acyl-carrier-protein] dehydratase: fabZ.
- trans-Hex-2-enoyl-[acp] => Hexanoyl-[acp]. Hexanoyl-[acp] + NAD+ <=> trans-Hex-2-enoyl-[acp] + NADH + H+ (R04955, EC 1.3.1.9). Catalysed by enoyl-[acyl-carrier protein] reductase II: GXM22_12715.
- 3-Oxooctanoyl-[acp] => (3R)-3-Hydroxyoctanoyl-[acyl-carrier protein]. (3R)-3-Hydroxyoctanoyl-[acyl-carrier protein] + NADP+ <=> 3-Oxooctanoyl-[acp] + NADPH + H+ (R04536, EC 1.1.1.100). Catalysed by 3-oxoacyl-[acyl-carrier protein] reductase: GXM22_01230.
- (3R)-3-Hydroxyoctanoyl-[acyl-carrier protein] => trans-Oct-2-enoyl-[acp]. (3R)-3-Hydroxyoctanoyl-[acyl-carrier protein] <=> trans-Oct-2-enoyl-[acp] + H2O (R04537, EC 4.2.1.59). Catalysed by 3-hydroxyacyl-[acyl-carrier-protein] dehydratase: fabZ.
- trans-Oct-2-enoyl-[acp] => Octanoyl-[acp]. Octanoyl-[acp] + NAD+ <=> trans-Oct-2-enoyl-[acp] + NADH + H+ (R04958, EC 1.3.1.9). Catalysed by enoyl-[acyl-carrier protein] reductase II: GXM22_12715.
- 3-Oxodecanoyl-[acp] => (3R)-3-Hydroxydecanoyl-[acyl-carrier protein]. (3R)-3-Hydroxydecanoyl-[acyl-carrier protein] + NADP+ <=> 3-Oxodecanoyl-[acp] + NADPH (R04534, EC 1.1.1.100). Catalysed by 3-oxoacyl-[acyl-carrier protein] reductase: GXM22_01230.
- (3R)-3-Hydroxydecanoyl-[acyl-carrier protein] => trans-Dec-2-enoyl-[acp]. (3R)-3-Hydroxydecanoyl-[acyl-carrier protein] <=> trans-Dec-2-enoyl-[acp] + H2O (R04535, EC 4.2.1.59). Catalysed by 3-hydroxyacyl-[acyl-carrier-protein] dehydratase: fabZ.
- trans-Dec-2-enoyl-[acp] => Decanoyl-[acp]. Decanoyl-[acp] + NAD+ <=> trans-Dec-2-enoyl-[acp] + NADH + H+ (R04961, EC 1.3.1.9). Catalysed by enoyl-[acyl-carrier protein] reductase II: GXM22_12715.
- 3-Oxododecanoyl-[acp] => (3R)-3-Hydroxydodecanoyl-[acyl-carrier protein]. (3R)-3-Hydroxydodecanoyl-[acyl-carrier protein] + NADP+ <=> 3-Oxododecanoyl-[acp] + NADPH + H+ (R04964, EC 1.1.1.100). Catalysed by 3-oxoacyl-[acyl-carrier protein] reductase: GXM22_01230.
- (3R)-3-Hydroxydodecanoyl-[acyl-carrier protein] => trans-Dodec-2-enoyl-[acp]. (3R)-3-Hydroxydodecanoyl-[acyl-carrier protein] <=> trans-Dodec-2-enoyl-[acp] + H2O (R04965, EC 4.2.1.59). Catalysed by 3-hydroxyacyl-[acyl-carrier-protein] dehydratase: fabZ.
- trans-Dodec-2-enoyl-[acp] => Dodecanoyl-[acyl-carrier protein]. Dodecanoyl-[acyl-carrier protein] + NAD+ <=> trans-Dodec-2-enoyl-[acp] + NADH + H+ (R04724, EC 1.3.1.9). Catalysed by enoyl-[acyl-carrier protein] reductase II: GXM22_12715.
- 3-Oxotetradecanoyl-[acp] => (3R)-3-Hydroxytetradecanoyl-[acyl-carrier protein]. (3R)-3-Hydroxytetradecanoyl-[acyl-carrier protein] + NADP+ <=> 3-Oxotetradecanoyl-[acp] + NADPH + H+ (R04566, EC 1.1.1.100). Catalysed by 3-oxoacyl-[acyl-carrier protein] reductase: GXM22_01230.
- (3R)-3-Hydroxytetradecanoyl-[acyl-carrier protein] => trans-Tetradec-2-enoyl-[acp]. (3R)-3-Hydroxytetradecanoyl-[acyl-carrier protein] <=> trans-Tetradec-2-enoyl-[acp] + H2O (R04568, EC 4.2.1.59). Catalysed by 3-hydroxyacyl-[acyl-carrier-protein] dehydratase: fabZ.
- trans-Tetradec-2-enoyl-[acp] => Tetradecanoyl-[acp]. Tetradecanoyl-[acp] + NAD+ <=> trans-Tetradec-2-enoyl-[acp] + NADH + H+ (R04966, EC 1.3.1.9). Catalysed by enoyl-[acyl-carrier protein] reductase II: GXM22_12715.
- 3-Oxohexadecanoyl-[acp] => (3R)-3-Hydroxypalmitoyl-[acyl-carrier protein]. (3R)-3-Hydroxypalmitoyl-[acyl-carrier protein] + NADP+ <=> 3-Oxohexadecanoyl-[acp] + NADPH + H+ (R04543, EC 1.1.1.100). Catalysed by 3-oxoacyl-[acyl-carrier protein] reductase: GXM22_01230.
- (3R)-3-Hydroxypalmitoyl-[acyl-carrier protein] => trans-Hexadec-2-enoyl-[acp]. (3R)-3-Hydroxypalmitoyl-[acyl-carrier protein] <=> trans-Hexadec-2-enoyl-[acp] + H2O (R04544, EC 4.2.1.59). Catalysed by 3-hydroxyacyl-[acyl-carrier-protein] dehydratase: fabZ.
- trans-Hexadec-2-enoyl-[acp] => Hexadecanoyl-[acp]. Hexadecanoyl-[acp] + NAD+ <=> trans-Hexadec-2-enoyl-[acp] + NADH + H+ (R04969, EC 1.3.1.9). Catalysed by enoyl-[acyl-carrier protein] reductase II: GXM22_12715.
- Hexanoyl-CoA => trans-Hex-2-enoyl-CoA. Hexanoyl-CoA + FAD <=> trans-Hex-2-enoyl-CoA + FADH2 (R04751, EC 1.3.8.1). Catalysed by butyryl-CoA dehydrogenase: GXM22_07075.
- 3-Oxohexanoyl-CoA <=> Butanoyl-CoA + Acetyl-CoA. Acetyl-CoA + Butanoyl-CoA <=> CoA + 3-Oxohexanoyl-CoA (R01177, EC 2.3.1.9). Catalysed by acetyl-CoA C-acetyltransferase: GXM22_07060.
- Butanoyl-CoA <=> Crotonoyl-CoA. Butanoyl-CoA + FAD <=> FADH2 + Crotonoyl-CoA (R01175, EC 1.3.8.1). Catalysed by butyryl-CoA dehydrogenase: GXM22_07075.
- Acetoacetyl-CoA <=> Acetyl-CoA. 2 Acetyl-CoA <=> CoA + Acetoacetyl-CoA (R00238, EC 2.3.1.9). Catalysed by acetyl-CoA C-acetyltransferase: GXM22_07060.
- Hexadecanoic acid => Palmitoyl-CoA. ATP + Hexadecanoic acid + CoA <=> AMP + Palmitoyl-CoA + Diphosphate (R01280, EC 6.2.1.3). Catalysed by long-chain-fatty-acid---CoA ligase: GXM22_11870, GXM22_12035.
- 3-Oxostearoyl-[acp] => (3R)-3-Hydroxyoctadecanoyl-[acyl-carrier protein]. 3-Oxostearoyl-[acp] + NADPH + H+ <=> (3R)-3-Hydroxyoctadecanoyl-[acyl-carrier protein] + NADP+ (R07763, EC 1.1.1.100). Catalysed by 3-oxoacyl-[acyl-carrier protein] reductase: GXM22_01230.
- (3R)-3-Hydroxyoctadecanoyl-[acyl-carrier protein] => (2E)-Octadecenoyl-[acp]. (3R)-3-Hydroxyoctadecanoyl-[acyl-carrier protein] <=> (2E)-Octadecenoyl-[acp] + H2O (R07764, EC 2.3.1.-, 4.2.1.-). Catalysed by 3-hydroxyacyl-[acyl-carrier-protein] dehydratase: fabZ.
- (2E)-Octadecenoyl-[acp] => Octadecanoyl-[acyl-carrier protein]. (2E)-Octadecenoyl-[acp] + NADH + H+ <=> Octadecanoyl-[acyl-carrier protein] + NAD+ (R07765, EC 1.3.1.9). Catalysed by enoyl-[acyl-carrier protein] reductase II: GXM22_12715.

Modules complete in this genome
- beta-Oxidation, acyl-CoA synthesis (M00086)
